# Cardiolipin Biosynthesis CL(22:5(4Z,7Z,10Z,13Z,16Z)/20:3(11Z,14Z,17Z)/18:1(9Z)/20:4(5Z,8Z,11Z,14Z)) (SMP0334473)

Organism: Mus musculus
Category: Metabolite Pathway / Metabolic

## Description
Cardiolipin (CL) is an important component of the inner mitochondrial membrane where it constitutes about 20% of the total lipid composition. It is essential for the optimal function of numerous enzymes that are involved in mitochondrial energy metabolism (Wikipedia). Cardiolipin biosynthesis occurs mainly in the mitochondria, but there also exists an alternative synthesis route for CDP-diacylglycerol that takes place in the endoplasmic reticulum. This second route may supplement this pathway. All membrane-localized enzymes are coloured dark green in the image. First, dihydroxyacetone phosphate (or glycerone phosphate) from glycolysis is used by the cytosolic enzyme glycerol-3-phosphate dehydrogenase [NAD(+)] to synthesize sn-glycerol 3-phosphate. Second, the mitochondrial outer membrane enzyme glycerol-3-phosphate acyltransferase esterifies an acyl-group to the sn-1 position of sn-glycerol 3-phosphate to form 1-acyl-sn-glycerol 3-phosphate (lysophosphatidic acid or LPA). Third, the enzyme 1-acyl-sn-glycerol-3-phosphate acyltransferase converts LPA into phosphatidic acid (PA or 1,2-diacyl-sn-glycerol 3-phosphate) by esterifying an acyl-group to the sn-2 position of the glycerol backbone. PA is then transferred to the inner mitochondrial membrane to continue cardiolipin synthesis. Fourth, magnesium-dependent phosphatidate cytidylyltransferase catalyzes the conversion of PA into CDP-diacylglycerol. Fifth, CDP-diacylglycerol--glycerol-3-phosphate 3-phosphatidyltransferase synthesizes phosphatidylglycerophosphate (PGP). Sixth, phosphatidylglycerophosphatase and protein-tyrosine phosphatase dephosphorylates PGP to form phosphatidylglycerol (PG). Last, cardiolipin synthase catalyzes the synthesis of cardiolipin by transferring a phosphatidyl group from a second CDP-diacylglycerol to PG. It requires a divalent metal cation cofactor.

## References
PMID 3027100, PMID 3755721, PMID 3015943, PMID 1721057, PMID 16682971, PMID 16141072